Galactose metabolism in Escherichia coli P0302308 13
Subsystem of AGORA2 Escherichia coli P0302308 13, a genome-scale metabolic model of Escherichia coli P0302308 13, version 2.01. It holds 11 reactions and 12 genes.

reaction | equation | compartment | EC | gene rule | PMID
galactonate dehydratase | D-Galactonate => 2-Dehydro-3-deoxy-D-galactonate + H2O | cytosol | 4.2.1.6 | ECP030230813_RS22180 | -
2-dehydro-3-deoxygalactonokinase | 2-Dehydro-3-deoxy-D-galactonate + ATP => 2-Dehydro-3-deoxy-D-galactonate 6-phosphate + ADP + H+ | cytosol | 2.7.1.58 | ECP030230813_RS22190 | -
2-dehydro-3-deoxy-6-phosphogalactonate aldolase | 2-Dehydro-3-deoxy-D-galactonate 6-phosphate <=> Glyceraldehyde 3-phosphate + Pyruvate | cytosol | 4.1.2.21 | ECP030230813_RS22185 | -
Tagatose-bisphosphate aldolase | D-Tagatose 1,6-biphosphate <=> Dihydroxyacetone phosphate + Glyceraldehyde 3-phosphate | cytosol | 4.1.2.40 | ECP030230813_RS19230 | -
Galactitol-1-phosphate dehydrogenase | Galactitol 1-phosphate + NAD+ <=> H+ + NADH + D-Tagatose 6-phosphate | cytosol | 1.1.1.251 | ECP030230813_RS13370 | -
b-galactosidase | H2O + Lactose => D-Galactose + D-glucose | cytosol | 3.2.1.23 | ECP030230813_RS04205 | -
Galactokinase | ATP + D-Galactose => ADP + D-galactopyranose 1-phosphate + H+ | cytosol | 2.7.1.6 | ECP030230813_RS06230 | -
Galactose-1-Phosphate Uridylyltransferase | D-galactopyranose 1-phosphate + H+ + UTP <=> Diphosphate + UDP-D-galactose(2-) | cytosol | 2.7.7.10, 2.7.7.64 | ECP030230813_RS06235 | -
UDPglucose 4-Epimerase | UDPglucose <=> UDP-D-galactose(2-) | cytosol | 5.1.3.2 | ECP030230813_RS06240 or ECP030230813_RS13145 | -
UDPglucose-Hexose-1-Phosphate Uridylyltransferase | D-galactopyranose 1-phosphate + UDPglucose <=> D-Glucose 1-phosphate + UDP-D-galactose(2-) | cytosol | 2.7.7.12 | - | -
UTP-Glucose-1-Phosphate Uridylyltransferase | D-Glucose 1-phosphate + H+ + UTP <=> Diphosphate + UDPglucose | cytosol | 2.7.7.9 | ECP030230813_RS09190 or ECP030230813_RS13140 | -